One subsystem of PlantCoreMetabolism v1.3.0 (NAMlab/PlantEd), a genome-scale metabolic model of an organism or community that the file does not name: 3 reactions.

reaction | equation | compartment | EC | gene rule | PMID
TRANSALDOL-RXN:Transaldolase | GAP + D-SEDOHEPTULOSE-7-P <-> ERYTHROSE-4P + FRUCTOSE-6P | plastid | 2.2.1.2 | - | -
TRANSALDOL-RXN:Transaldolase | GAP + D-SEDOHEPTULOSE-7-P <-> ERYTHROSE-4P + FRUCTOSE-6P | plastid | 2.2.1.2 | - | -
TRANSALDOL-RXN:Transaldolase | GAP + D-SEDOHEPTULOSE-7-P <-> ERYTHROSE-4P + FRUCTOSE-6P | plastid | 2.2.1.2 | - | -

Subsystem: pentosephosphatepathway(non-oxidativebranch), Rubiscoshunt, formaldehydeassimilationIII(dihydroxyacetonecycle)